One subsystem of model_iRV930 (hongzhonglu/AlphaGEM), a genome-scale metabolic model of an organism or community that the file does not name: 13 reactions and 9 genes.

reaction | equation | compartment | EC | gene rule | PMID
Palmitoyl-CoA+H2O<=>CoA+Hexadecanoicacid | Palmitoyl-CoA + H2O ⇌ CoA + Hexadecanoic acid | CYTOPLASM | 3.1.2.2 | - | -
Malonyl-CoA+Palmitoyl-CoA<=>3-Oxostearoyl-CoA+CoA+CO2 | Palmitoyl-CoA + Malonyl-CoA ⇌ CoA + 3-Oxostearoyl-CoA + CO2 | CYTOPLASM | 2.3.1.199 | FEN1 [CAALFM_C112790CA] or CAALFM_C305280CA or FEN12 [CAALFM_C203230CA] | -
3-Oxostearoyl-CoA+NADPH+H+<=>3-Hydroxyoctadecanoyl-CoA+NADP+ | NADPH + 3-Oxostearoyl-CoA + H+ ⇌ 3-Hydroxyoctadecanoyl-CoA + NADP+ | CYTOPLASM | 1.1.1.330 | CAALFM_CR06070WA | -
3-Hydroxyoctadecanoyl-CoA<=>(2E)-Octadecenoyl-CoA+H2O | 3-Hydroxyoctadecanoyl-CoA ⇌ (2E)-Octadecenoyl-CoA + H2O | CYTOPLASM | 4.2.1.134 | CAALFM_C703040WA or CAALFM_C703050WA or CAALFM_CR05140WA | -
(2E)-Octadecenoyl-CoA+NADPH+H+<=>Stearoyl-CoA+NADP+ | NADPH + (2E)-Octadecenoyl-CoA + H+ ⇌ Stearoyl-CoA + NADP+ | CYTOPLASM | 1.3.1.38 | - | -
Stearoyl-CoA+H2O<=>CoA+Octadecanoicacid | Stearoyl-CoA + H2O ⇌ CoA + Octadecanoic acid | CYTOPLASM | 3.1.2.2 | - | -
Stearoyl-CoA+2Ferrocytochromeb5+Oxygen+2H+<=>Oleoyl-CoA+2Ferricytochromeb5+2H2O | Stearoyl-CoA + Oxygen + 2 H+ + 2 Ferrocytochrome b5 ⇌ 2 Ferricytochrome b5 + Oleoyl-CoA + 2 H2O | CYTOPLASM | 1.14.19.1 | OLE2 [CAALFM_C207090CA] or OLE1 [CAALFM_C108360CA] | -
Oleoyl-CoA+H2O<=>CoA+(9Z)-Octadecenoicacid | Oleoyl-CoA + H2O ⇌ CoA + (9Z)-Octadecenoic acid | CYTOPLASM | 3.1.2.2 | - | -
Oleoyl-CoA+2Ferrocytochromeb5+Oxygen+2H+<=>Linoleoyl-CoA+2Ferricytochromeb5+2H2O | Oxygen + 2 H+ + Oleoyl-CoA + 2 Ferrocytochrome b5 ⇌ 2 Ferricytochrome b5 + Linoleoyl-CoA + 2 H2O | CYTOPLASM | 1.14.19.6 | - | -
Linoleoyl-CoA+2Ferrocytochromeb5+Oxygen+2H+<=>(9Z,12Z,15Z)-Octadecatrienoyl-CoA+2Ferricytochromeb5+2H2O | Oxygen + Linoleoyl-CoA + 2 H+ + 2 Ferrocytochrome b5 ⇌ (9Z,12Z,15Z)-Octadecatrienoyl-CoA + 2 Ferricytochrome b5 + 2 H2O | CYTOPLASM | - | - | -
(9Z,12Z,15Z)-Octadecatrienoyl-CoA+H2O<=>CoA+(9Z,12Z,15Z)-Octadecatrienoicacid | (9Z,12Z,15Z)-Octadecatrienoyl-CoA + H2O ⇌ (9Z,12Z,15Z)-Octadecatrienoic acid + CoA | CYTOPLASM | 3.1.2.2 | - | -
Linoleoyl-CoA+H2O<=>CoA+Linoleate | Linoleoyl-CoA + H2O ⇌ Linoleate + CoA | CYTOPLASM | 3.1.2.2 | - | -
Octadecanoyl-[acyl-carrierprotein]+2Reducedferredoxin+Oxygen+2H+<=>Oleoyl-[acyl-carrierprotein]+2Oxidizedferredoxin+2H2O | 2 Reduced ferredoxin + Oxygen + Octadecanoyl-[acyl-carrier protein] + 2 H+ ⇌ Oleoyl-[acyl-carrier protein] + 2 H2O + 2 Oxidized ferredoxin | CYTOPLASM | 1.14.19.2 | - | -

Genes: OLE2, OLE1, CAALFM_CR06070WA, FEN1, CAALFM_C305280CA, FEN12, CAALFM_C703040WA, CAALFM_C703050WA, CAALFM_CR05140WA

Subsystem: Biosynthesis of unsaturated fatty acids